Result_A_niger_iMA871 (ankueken/SCC): Ferulic acid degradation
Organism: an organism or community that the file does not name
7 reactions and 5 genes.

reaction | equation | compartment | EC | gene rule | PMID
Ferulate:CoA ligase (AMP-forming) | Coenzyme A + ATP + Ferulic acid -> trans-feruloyl-CoA + Pyrophosphate + AMP | several | - | (((g44006 or g38230) or g188806) or g43775) or g184942 | -
trans-feruloyl-CoA hydratase | trans-feruloyl-CoA + H2O -> 4-hydroxy-3-methoxyphenyl-beta-hydroxypropionyl-CoA | several | - | - | -
trans-feruloyl-CoA hydratase | 4-hydroxy-3-methoxyphenyl-beta-hydroxypropionyl-CoA -> trans-feruloyl-CoA + H2O | several | - | - | -
vanillin synthase | 4-hydroxy-3-methoxyphenyl-beta-hydroxypropionyl-CoA -> Vanillin + Acetyl-CoA | several | - | - | -
vanillin synthase | Vanillin + Acetyl-CoA -> 4-hydroxy-3-methoxyphenyl-beta-hydroxypropionyl-CoA | several | - | - | -
vanillin dehydrogenase | H2O + NAD(+) + Vanillin -> NADH + Vanillate | several | - | - | -
vanillin dehydrogenase | NADH + Vanillate -> H2O + NAD(+) + Vanillin | several | - | - | -